GCA_000156175.1 (dienerlab/2026_strain_course): L-citrulline degradation
Organism: an organism or community that the file does not name
3 reactions and 2 genes.

reaction | equation | compartment | EC | gene rule | PMID
rxn01016_c0: ATP:carbamate phosphotransferase | ATP + Carbamate <=> ADP + Carbamoylphosphate | cytosol | 2.7.2.2 | GG692710_1_1027 | -
rxn01019_c0: Carbamoyl-phosphate:L-ornithine carbamoyltransferase | Carbamoylphosphate + Ornithine => Phosphate + H+ + Citrulline | cytosol | 2.1.3.3 | GG692710_1_150 | -
rxn05064_c0: carbamate hydro-lyase | 2 H+ + Carbamate <=> CO2 + NH3 | cytosol | 3.5.1.110, 4.2.1.104 | - | -